AGORA2 Pediococcus pentosaceus ATCC 25745: genome-scale metabolic model of Pediococcus pentosaceus ATCC 25745 (version 2.01)
AGORA2 reconstructs the metabolism of human-associated microbes: drafts from KBase/ModelSEED refined with the DEMETER pipeline (Heinken et al. 2023, PMID 36658342).

The model has 1020 reactions, 941 metabolites and 597 genes. Metabolites by compartment: cytoplasm 811, extracellular 130.
Reactions are grouped by the subsystem they have in other AGORA2 strains.

Subsystems (reactions, genes):
- Transport, extracellular: 145, 111
- Exchange/demand reaction: 141, 113
- Glycerophospholipid metabolism: 115, 19
- Fatty acid synthesis: 92, 6
- Cell wall biosynthesis: 70, 27
- Nucleotide interconversion: 57, 32
- Glycolysis/gluconeogenesis: 30, 40
- Pyrimidine synthesis: 23, 17
- Pentose phosphate pathway: 19, 21
- Peptide metabolism: 18, 1
- Pyruvate metabolism: 15, 18
- Folate metabolism: 15, 13
- Starch and sucrose metabolism: 15, 7
- Arginine and proline metabolism: 13, 13
- Aminosugar metabolism: 12, 13
- Vitamin B2 metabolism: 12, 13
- Fructose and mannose metabolism: 12, 14
- Purine synthesis: 11, 13
- Terpenoid backbone biosynthesis: 11, 3
- Alanine and aspartate metabolism: 10, 9
- Thiamine metabolism: 10, 12
- Lysine metabolism: 9, 8
- CoA synthesis: 9, 7
- NAD metabolism: 9, 7
- Glycine, serine, alanine, and threonine metabolism: 8, 9
- Pyrimidine catabolism: 8, 5
- Galactose metabolism: 8, 10
- Pentose and glucuronate interconversions: 7, 12
- Vitamin B12 metabolism: 7, 2
- Methionine and cysteine metabolism: 7, 8
- Propanoate metabolism: 6, 7
- Squalene and cholesterol synthesis: 6, 8
- Valine, leucine, and isoleucine metabolism: 5, 1
- Citric acid cycle: 5, 4
- Plant polysaccharide degradation: 5, 4
- Purine catabolism: 4, 10
- Butanoate metabolism: 4, 7
- Nucleotide salvage pathway: 4, 4
- Drug metabolism: 4, 2
- Urea cycle: 4, 3
- Cholesterol metabolism: 4, 2
- Glyoxylate and dicarboxylate metabolism: 4, 3
- Respiration: 3, 11
- Vitamin B6 metabolism: 3, 2
- Inositol phosphate metabolism: 3, 1
- Benzoate degradation: 2, 2
- Tyrosine metabolism: 2, 3
- Fatty acid oxidation: 2, 4
- Glutathione metabolism: 2, 1
- Biotin metabolism: 2, 4
- Histidine metabolism: 2, 2
- Glutamate metabolism: 2, 2
- Phenylalanine metabolism: 2, 1
- Unassigned: 2, 2
- Sulfur metabolism: 2, 3
- Methane metabolism: 1, 1
- Beta-alanine metabolism: 1, 1
- Heparan sulfate degradation: 1, 2
- tRNA Charging: 1, 1
- Miscellaneous: 1, 1
- Biosynthesis of siderophore group nonribosomal peptides: 1, 1
- Lipopolysaccharide biosynthesis: 1, 1
- Ubiquinone and other terpenoid-quinone biosynthesis: 1, 1
- Oxidative phosphorylation: 1, 1
- Vitamin A metabolism: 1, 2
- Lipoate metabolism: 1, 1
- Carbon fixation in photosynthetic organisms: 1, 1
- Selenoamino acid metabolism: 1, 1
- ROS detoxification: 1, 2
- Others: 1, 1
- CoA catabolism: 1, 1
- Bile acid synthesis: 1, 2
- Reactions with no subsystem: 1, 0

Biomass reaction biomass094: 0.0079397 10-Formyltetrahydrofolate + 0.0079397 2-Demethylmenaquinone 8 + 0.0079397 5-Methyltetrahydrofolate + 0.0079397 acyl carrier protein + 0.0018061 Peptidoglycan polymer (n subunits) + 0.0079397 Adenosylcobalamin + 0.0018061 Anteisoheptadecanoyllipoteichoic acid (n=24), linked, unsubstituted + 0.0018061 Anteisoheptadecanoyllipoteichoic acid (n=24), linked, N-acetyl-D-glucosamine + 0.0018061 Anteisoheptadecanoyllipoteichoic acid (n=24), linked, D-alanine substituted + 0.0018061 Anteisoheptadecanoyllipoteichoic acid (n=24), linked, glucose substituted + 0.26756 L-alanine + 0.0079397 S-Adenosyl-L-methionine + 0.1934 L-arginine + 0.14833 L-asparagine + 0.14833 L-aspartate + 41.2914 ATP + 0.0079397 calcium(2+) + 0.0079397 Chloride + 0.0085871 cardiolipin (tetraoctadecanoyl, n-C18:0) + 0.0085871 cardiolipin (14-methyl-hexadecanoyl, anteiso-C17) + 0.0085871 cardiolipin (15-methyl-hexadecanoyl, iso-C17) + 0.0079397 Coenzyme A + 0.0079397 Co2+ + 0.026124 CTP + 0.0079397 Cu2+ + 0.056954 L-cysteine + 0.016836 dATP + 0.010041 dCTP + 0.010041 dGTP + DNA replication + 0.016836 dTTP + 0.0079397 Flavin adenine dinucleotide oxidized + 0.0079397 Fe2+ + 0.0079397 Fe3+ + 0.26101 L-glutamine + 0.26101 L-glutamate + 0.40933 Glycine + 0.0018061 glycerol teichoic acid (n=45), linked, unsubstituted + 0.0018061 glycerol teichoic acid (n=45), linked, D-ala substituted + 0.0018061 glycerol teichoic acid (n=45), linked, glucose substituted + 0.0079397 Reduced glutathione + 0.042403 GTP + 41.257 proton + 0.081948 L-histidine + 0.0018061 Isoheptadecanoyllipoteichoic acid (n=24), linked, unsubstituted + 0.0018061 Isoheptadecanoyllipoteichoic acid (n=24), linked, N-acetyl-D-glucosamine + 0.0018061 Isoheptadecanoyllipoteichoic acid (n=24), linked, D-alanine substituted + 0.0018061 Isoheptadecanoyllipoteichoic acid (n=24), linked, glucose substituted + 0.27043 L-isoleucine + 0.0079397 potassium + 0.34746 L-leucine + 0.3237 L-lysine + 0.1135 L-methionine + 0.0079397 magnesium + 0.0079397 Mn2+ + 0.0079397 Menaquinone 8 + 0.0079397 Nicotinamide adenine dinucleotide + 0.0079397 Nicotinamide adenine dinucleotide phosphate + 0.0085871 phosphatidylethanolamine (dioctadecanoyl, n-C18:0) + 0.0085871 Phosphatidylethanolamine (14-methyl-hexadecanoyl, anteiso-C17) + 0.0085871 Phosphatidylethanolamine (15-methyl-hexadecanoyl, iso-C17) + 0.0085871 Phosphatidylglycerol (dioctadecanoyl, n-C18:0) + 0.0085871 Phosphatidylglycerol (14-methyl-hexadecanoyl, anteiso-C17) + 0.0085871 Phosphatidylglycerol (15-methyl-hexadecanoyl, iso-C17) + 0.17619 L-phenylalanine + 0.0079397 Protoheme + 0.16103 L-proline + Protein biosynthesis + 0.0079397 Putrescine + 0.0079397 Pyridoxal 5-phosphate + 0.0079397 Ubiquinone-8 + 0.0079397 Riboflavin + RNA transcription + 0.21675 L-serine + 0.0079397 Siroheme + 0.0079397 sulfate + 0.0079397 Spermidine + 0.0018061 Stearoyllipoteichoic acid (n=24), linked, unsubstituted + 0.0018061 Stearoyllipoteichoic acid (n=24), linked, N-acetyl-D-glucosamine + 0.0018061 Stearoyllipoteichoic acid (n=24), linked, D-alanine substituted + 0.0018061 Stearoyllipoteichoic acid (n=24), linked, glucose substituted + 0.0018061 minor teichoic acid (acetylgalactosamine glucose phosphate, n=30) + 0.0079397 5,6,7,8-Tetrahydrofolate + 0.0079397 Thiamine diphosphate + 0.18684 L-threonine + 0.054496 L-tryptophan + 0.11104 L-tyrosine + 0.0018061 Undecaprenyl diphosphate + 0.028225 UTP + 0.30772 L-valine + 0.0079397 Zinc => 0.0072242 Peptidoglycan polymer (n-1 subunits) + 41.257 ADP + 0.0079397 apoprotein + Produced biomass + 0.0079397 Cobinamide + 0.0079397 5,6-Dimethylbenzimidazole + 45.354 Water + 41.2491 hydrogenphosphate + 0.1849 Diphosphate